One subsystem of AGORA2 Lactobacillus iners AB 1, a genome-scale metabolic model of Lactobacillus iners AB 1, version 2.01: 9 reactions and 9 genes.
Reactions are grouped by the subsystem they have in other AGORA2 strains.

reaction | equation | compartment | EC | gene rule | PMID
Cytosine Deaminase | cytosine + H2O + H+ → Ammonium + uracil | cytoplasm | 3.5.4.1 | LINAB1_RS0106155 or WP_006729035.1 | -
Pyrimidine-Nucleoside Phosphorylase (Uracil) | phosphate + Uridine ⇌ alpha-D-Ribose 1-phosphate + uracil | cytoplasm | 2.4.2.2, 2.4.2.3 | LINAB1_RS0101765 | -
pyrimidine nucleoside phosphorylase cytosine | cytosine + alpha-D-Ribose 1-phosphate ⇌ Cytidine + phosphate | cytoplasm | 2.4.2.2 | LINAB1_RS0101765 | -
Cytidine Deaminase | Cytidine + H2O + H+ → Ammonium + Uridine | cytoplasm | 3.5.4.5 | WP_006729657.1 or LINAB1_RS0105755 | -
dCMP deaminase irreversible | dCMP + H2O + H+ → dUMP + Ammonium | cytoplasm | - | LINAB1_RS0101525 | -
dCTP aminohydrolase (dUMP-forming) | dCTP + 2 H2O → dUMP + Ammonium + Diphosphate | cytoplasm | - | WP_006729657.1 | -
Deoxycytidine Deaminase | Deoxycytidine + H2O + H+ → Deoxyuridine + Ammonium | cytoplasm | 3.5.4.5 | WP_006729657.1 or LINAB1_RS0105755 | -
DUTP Diphosphatase | dUTP + H2O → dUMP + H+ + Diphosphate | cytoplasm | 3.6.1.-, 3.6.1.23, 3.6.1.9 | LINAB1_RS0101245 or WP_006729551.1 or LINAB1_RS0100755 | -
5-Methylcytosine aminohydrolase | 5-Methylcytosine + H2O + H+ → Ammonium + Thymine | cytoplasm | 3.5.4.1 | WP_006729035.1 or LINAB1_RS0106155 | -

Genes: LINAB1_RS0106155, WP_006729035.1, WP_006729657.1, LINAB1_RS0105755, LINAB1_RS0101525, LINAB1_RS0101245, WP_006729551.1, LINAB1_RS0100755, LINAB1_RS0101765

Subsystem: Pyrimidine catabolism